Biosynthesis of secondary metabolites - Enterobacter sp. JBIWA008 (part 2 of 2)
KEGG pathway env01110
Organism: Enterobacter sp. JBIWA008 (Prokaryotes > Bacteria > Enterobacteria > Enterobacter)
Projected from a reference pathway through KEGG orthologs, so not all of it need apply to this organism.
Only part of this genome's gene assignments is listed here.

Further reactions:
* L-Glutamate + L-Cysteine => gamma-L-Glutamyl-L-cysteine. ATP + L-Glutamate + L-Cysteine <=> ADP + Orthophosphate + gamma-L-Glutamyl-L-cysteine (R00894, EC 6.3.2.2). Catalysed by glutamate---cysteine ligase: gshA (KGP24_18060).
* trans,trans-Farnesyl diphosphate <=> di-trans,poly-cis-Undecaprenyl diphosphate. trans,trans-Farnesyl diphosphate + 8 Isopentenyl diphosphate <=> di-trans,poly-cis-Undecaprenyl diphosphate + 8 Diphosphate (R06447, EC 2.5.1.31). Catalysed by undecaprenyl diphosphate synthase: ispU (KGP24_04195).
* trans,trans-Farnesyl diphosphate <=> all-trans-Octaprenyl diphosphate. trans,trans-Farnesyl diphosphate + 5 Isopentenyl diphosphate <=> all-trans-Octaprenyl diphosphate + 5 Diphosphate (R09248, EC 2.5.1.90). Catalysed by octaprenyl-diphosphate synthase: ispB (KGP24_20675).
* Acetyl-CoA <=> Malonyl-CoA. ATP + Acetyl-CoA + HCO3- <=> ADP + Orthophosphate + Malonyl-CoA (R00742, EC 6.4.1.2). Catalysed by acetyl-CoA carboxylase, biotin carboxylase subunit: accC (KGP24_21005); acetyl-CoA carboxylase carboxyl transferase subunit beta: accD (KGP24_16165); acetyl-CoA carboxylase biotin carboxyl carrier protein: accB (KGP24_21000).
* Acetate <=> Acetyl-CoA. ATP + Acetate + CoA <=> AMP + Diphosphate + Acetyl-CoA (R00235, EC 6.2.1.1). Catalysed by acetyl-CoA synthetase: acs (KGP24_01860).
* Propanoyl-CoA + Acetyl-CoA <=> 2-Methylacetoacetyl-CoA. Propanoyl-CoA + Acetyl-CoA <=> CoA + 2-Methylacetoacetyl-CoA (R00927, EC 2.3.1.16). Catalysed by acetyl-CoA acyltransferase: fadI, fadA.
* cis-beta-D-Glucosyl-2-hydroxycinnamate <=> cis-2-Hydroxycinnamate. cis-beta-D-Glucosyl-2-hydroxycinnamate + H2O <=> cis-2-Hydroxycinnamate + D-Glucose (R04998, EC 3.2.1.21). Catalysed by beta-glucosidase: bglX (KGP24_15350).
* Acetaldehyde <=> Acetate. Acetaldehyde + NADP+ + H2O <=> Acetate + NADPH + H+ (R00711, EC 1.2.1.-). Catalysed by aldehyde dehydrogenase: aldB (KGP24_01010).
* Malonyl-CoA <=> Dodecanoyl-[acyl-carrier protein]. Malonyl-CoA + Acetyl-CoA <=> Dodecanoyl-[acyl-carrier protein] (R11671). Catalysed by enoyl-[acyl-carrier protein] reductase I: fabI (KGP24_12970).
* L-Aspartate <=> Oxaloacetate. L-Aspartate + 2-Oxoglutarate <=> Oxaloacetate + L-Glutamate (R00355, EC 2.6.1.1). Catalysed by aspartate aminotransferase: aspC.
* Oxaloacetate <=> Phosphoenolpyruvate. ATP + Oxaloacetate <=> ADP + Phosphoenolpyruvate + CO2 (R00341, EC 4.1.1.49). Catalysed by phosphoenolpyruvate carboxykinase (ATP): pckA (KGP24_21640).
* Pyruvate <=> Phosphoenolpyruvate. ATP + Pyruvate <=> ADP + Phosphoenolpyruvate (R00200, EC 2.7.1.40). Catalysed by pyruvate kinase: pykF (KGP24_10390), pyk (KGP24_14010).
* Pyruvate <=> Acetyl-CoA. Pyruvate + CoA + NAD+ <=> Acetyl-CoA + CO2 + NADH + H+ (R00209, EC 1.2.1.104). Catalysed by pyruvate dehydrogenase E1 component: aceE (KGP24_03935); dihydrolipoyl dehydrogenase: lpdA; pyruvate dehydrogenase E2 component (dihydrolipoyllysine-residue acetyltransferase): aceF (KGP24_03940).
* Pyruvate <=> Acetyl-CoA. 2 Reduced ferredoxin + Acetyl-CoA + CO2 + 2 H+ <=> 2 Oxidized ferredoxin + Pyruvate + CoA (R01196, EC 1.2.7.1). Catalysed by pyruvate-ferredoxin/flavodoxin oxidoreductase: nifJ (KGP24_12670).
* Sinapyl alcohol <=> Syringyl lignin (R03919, EC 1.11.1.21). Catalysed by catalase-peroxidase: katG (KGP24_22575).
* Dopamine <=> 3,4-Dihydroxyphenylacetaldehyde. Dopamine + H2O + Oxygen <=> 3,4-Dihydroxyphenylacetaldehyde + Ammonia + Hydrogen peroxide (R04300, EC 1.4.3.21). Catalysed by primary-amine oxidase: tynA (KGP24_11185).
* L-Tyrosine <=> 3-(4-Hydroxyphenyl)pyruvate. L-Tyrosine + 2-Oxoglutarate <=> 3-(4-Hydroxyphenyl)pyruvate + L-Glutamate (R00734, EC 2.6.1.1, 2.6.1.57, 2.6.1.9). Catalysed by aspartate aminotransferase: aspC; histidinol-phosphate aminotransferase: hisC; aromatic-amino-acid transaminase: tyrB.
* Coniferyl alcohol <=> Guaiacyl lignin (R02596, EC 1.11.1.21). Catalysed by catalase-peroxidase: katG.
* 4-Coumaryl alcohol <=> p-Hydroxyphenyl lignin (R04007, EC 1.11.1.21). Catalysed by catalase-peroxidase: katG.
* Menaquinone <=> Menaquinol. Menaquinone + H+ + NADH <=> Menaquinol + NAD+ (R02964, EC 1.6.5.2). Catalysed by NAD(P)H dehydrogenase (quinone): wrbA (KGP24_08450).
* Phylloquinol <=> Phylloquinone. Phylloquinone + NADH + H+ <=> Phylloquinol + NAD+ (R03816, EC 1.6.5.2). Catalysed by NAD(P)H dehydrogenase (quinone): wrbA.
* L-Valine <=> 3-Methyl-2-oxobutanoic acid. L-Valine + Pyruvate <=> 3-Methyl-2-oxobutanoic acid + L-Alanine (R01215, EC 2.6.1.66). Catalysed by valine--pyruvate aminotransferase: avtA (KGP24_01045); alanine-synthesizing transaminase: alaA (KGP24_16010).
* 2-Oxoglutarate <=> Succinyl-CoA. 2-Oxoglutarate + CoA + NAD+ <=> Succinyl-CoA + CO2 + NADH + H+ (R08549, EC 1.2.1.105). Catalysed by 2-oxoglutarate dehydrogenase E1 component: sucA (KGP24_06830); dihydrolipoyl dehydrogenase: lpdA; 2-oxoglutarate dehydrogenase E2 component (dihydrolipoamide succinyltransferase): odhB (KGP24_06835).
* L-Glutamate <=> 2-Oxoglutarate. 2 L-Glutamate + NADP+ <=> L-Glutamine + 2-Oxoglutarate + NADPH + H+ (R00114, EC 1.4.1.13). Catalysed by glutamate synthase (NADPH) large chain: gltB (KGP24_20840).
* L-Glutamate <=> L-Glutamyl 5-phosphate. ATP + L-Glutamate <=> ADP + L-Glutamyl 5-phosphate (R00239, EC 2.7.2.11). Catalysed by glutamate 5-kinase: proB (KGP24_04545).
* L-Glutamate <=> N-Acetyl-L-glutamate. Acetyl-CoA + L-Glutamate <=> CoA + N-Acetyl-L-glutamate (R00259, EC 2.3.1.1). Catalysed by amino-acid N-acetyltransferase: argA (KGP24_18645).
* N-Acetyl-L-glutamate <=> N-Acetyl-L-glutamate 5-phosphate. ATP + N-Acetyl-L-glutamate <=> ADP + N-Acetyl-L-glutamate 5-phosphate (R02649, EC 2.7.2.8). Catalysed by acetylglutamate kinase: argB (KGP24_22595).
* Uroporphyrinogen I <=> Coproporphyrinogen I. Uroporphyrinogen I <=> Coproporphyrinogen I + 4 CO2 (R04972, EC 4.1.1.37). Catalysed by uroporphyrinogen decarboxylase: hemE.
* Heme <=> Heme O. Heme + H2O + trans,trans-Farnesyl diphosphate <=> Heme O + Diphosphate (R07411, EC 2.5.1.141). Catalysed by heme o synthase: cyoE (KGP24_05270).
* 3-Phospho-D-glycerate <=> 3-Phospho-D-glyceroyl phosphate. ATP + 3-Phospho-D-glycerate <=> ADP + 3-Phospho-D-glyceroyl phosphate (R01512, EC 2.7.2.3). Catalysed by phosphoglycerate kinase: pgk (KGP24_19100).
* L-Serine <=> Pyruvate. L-Serine <=> Pyruvate + Ammonia (R00220, EC 4.3.1.19). Catalysed by threonine dehydratase: tdcB (KGP24_20380), ilvA (KGP24_22435).
* L-Serine <=> O-Phospho-L-serine. O-Phospho-L-serine + H2O <=> L-Serine + Orthophosphate (R00582, EC 3.1.3.3). Catalysed by phosphoserine phosphatase: serB (KGP24_03335).
* O-Phospho-L-serine <=> 3-Phosphonooxypyruvate. O-Phospho-L-serine + 2-Oxoglutarate <=> 3-Phosphonooxypyruvate + L-Glutamate (R04173, EC 2.6.1.52). Catalysed by phosphoserine aminotransferase: serC (KGP24_07835).
* L-Cystathionine <=> L-Homocysteine. L-Cystathionine + H2O <=> L-Homocysteine + Ammonia + Pyruvate (R01286, EC 4.4.1.13). Catalysed by cysteine-S-conjugate beta-lyase: metC (KGP24_19535).
* 2-(2'-Methylthio)ethylmalic acid <=> 3-(2'-Methylthio)ethylmalic acid (R08620, EC 4.2.1.170). Catalysed by 3-isopropylmalate/(R)-2-methylmalate dehydratase large subunit: leuC.
* 2-Oxo-5-methylthiopentanoic acid <=> Homomethionine. 2-Oxo-5-methylthiopentanoic acid + L-Amino acid <=> Homomethionine + 2-Oxo acid (R08622, EC 2.6.1.-). Catalysed by branched-chain amino acid aminotransferase: ilvE.
* L-Homocysteine <=> L-Methionine. S-Methyl-L-methionine + L-Homocysteine <=> 2 L-Methionine (R11063, EC 2.1.1.10). Catalysed by homocysteine S-methyltransferase: mmuM (KGP24_04950).
* 2-Phospho-D-glycerate <=> 3-Phospho-D-glycerate (R01518, EC 5.4.2.11). Catalysed by 2,3-bisphosphoglycerate-dependent phosphoglycerate mutase: gpmA (KGP24_06970); 2,3-bisphosphoglycerate-dependent phosphoglycerate mutase: gpmB (KGP24_03380).
* Ammonia <=> L-Glutamine. L-Glutamine + H2O <=> L-Glutamate + Ammonia (R00256, EC 3.5.1.2, 6.3.5.5). Catalysed by glutaminase: glsB (KGP24_11885); carbamoyl-phosphate synthase large subunit: carB; carbamoyl-phosphate synthase small subunit: carA.
* L-Proline <=> (S)-1-Pyrroline-5-carboxylate. L-Proline + NAD+ <=> (S)-1-Pyrroline-5-carboxylate + NADH + H+ (R01248, EC 1.5.1.2). Catalysed by pyrroline-5-carboxylate reductase: proC (KGP24_05060).
* L-Proline <=> (S)-1-Pyrroline-5-carboxylate. L-Proline + NADP+ <=> (S)-1-Pyrroline-5-carboxylate + NADPH + H+ (R01251, EC 1.5.1.2). Catalysed by pyrroline-5-carboxylate reductase: proC.
* L-Proline <=> (S)-1-Pyrroline-5-carboxylate. L-Proline + Quinone <=> (S)-1-Pyrroline-5-carboxylate + Hydroquinone (R01253, EC 1.5.5.2). Catalysed by RHH-type transcriptional regulator, proline utilization regulon repressor / proline dehydrogenase / delta 1-pyrroline-5-carboxylate dehydrogenase: putA (KGP24_08510).
* ATP + Glycerol <=> ADP + sn-Glycerol 3-phosphate (R00847, EC 2.7.1.30). Catalysed by glycerol kinase: glpK (KGP24_22670).
* ATP + Glycerone <=> ADP + Glycerone phosphate (R01011, EC 2.7.1.29). Catalysed by glycerone kinase: KGP24_20825.
* CDP-diacylglycerol <=> Phosphatidylserine. CDP-diacylglycerol + L-Serine <=> CMP + Phosphatidylserine (R01800, EC 2.7.8.8). Catalysed by CDP-diacylglycerol---serine O-phosphatidyltransferase: pssA (KGP24_17140).
* Phosphatidylserine <=> Phosphatidylethanolamine. Phosphatidylserine <=> Phosphatidylethanolamine + CO2 (R02055, EC 4.1.1.65). Catalysed by phosphatidylserine decarboxylase: psd (KGP24_02220).
* ADP <=> ATP. ATP + NDP <=> ADP + Nucleoside triphosphate (R00331, EC 2.7.4.6). Catalysed by nucleoside-diphosphate kinase: ndk (KGP24_16845).
* L-Glutamate 5-semialdehyde <=> L-Glutamyl 5-phosphate. L-Glutamate 5-semialdehyde + Orthophosphate + NADP+ <=> L-Glutamyl 5-phosphate + NADPH + H+ (R03313, EC 1.2.1.41). Catalysed by glutamate-5-semialdehyde dehydrogenase: proA (KGP24_04550).
* N-Acetyl-L-glutamate 5-semialdehyde <=> N-Acetyl-L-glutamate 5-phosphate. N-Acetyl-L-glutamate 5-semialdehyde + Orthophosphate + NADP+ <=> N-Acetyl-L-glutamate 5-phosphate + NADPH + H+ (R03443, EC 1.2.1.38). Catalysed by N-acetyl-gamma-glutamyl-phosphate reductase: argC (KGP24_22590).
* L-Ornithine <=> Putrescine. L-Ornithine <=> Putrescine + CO2 (R00670, EC 4.1.1.17). Catalysed by ornithine decarboxylase: KGP24_19385.
* N-Methylputrescine <=> 1-Methylpyrrolinium. N-Methylputrescine + Oxygen + H+ <=> 1-Methylpyrrolinium + Hydrogen peroxide + Ammonia (R04027, EC 1.4.3.21). Catalysed by primary-amine oxidase: tynA.
* sn-Glycerol 3-phosphate <=> Glycerone phosphate. sn-Glycerol 3-phosphate + NAD+ <=> Glycerone phosphate + NADH + H+ (R00842, EC 1.1.1.94). Catalysed by glycerol-3-phosphate dehydrogenase (NAD(P)+): gpsA (KGP24_00930).
* sn-Glycerol 3-phosphate <=> Glycerone phosphate. sn-Glycerol 3-phosphate + NADP+ <=> Glycerone phosphate + NADPH + H+ (R00844, EC 1.1.1.94). Catalysed by glycerol-3-phosphate dehydrogenase (NAD(P)+): gpsA.
* sn-Glycerol 3-phosphate <=> Glycerone phosphate. sn-Glycerol 3-phosphate + FAD <=> Glycerone phosphate + FADH2 (R00848, EC 1.1.5.3). Catalysed by glycerol-3-phosphate dehydrogenase: glpA (KGP24_15865), glpD (KGP24_21735).
* sn-Glycerol 3-phosphate <=> 1-Acyl-sn-glycerol 3-phosphate. sn-Glycerol 3-phosphate + Acyl-CoA <=> 1-Acyl-sn-glycerol 3-phosphate + CoA (R00851, EC 2.3.1.15). Catalysed by glycerol-3-phosphate O-acyltransferase: plsB (KGP24_01695).
* 2-Polyprenyl-6-methoxyphenol <=> 2-Polyprenyl-6-methoxy-1,4-benzoquinone. 2-Polyprenyl-6-methoxyphenol + Oxygen <=> 2-Polyprenyl-6-methoxy-1,4-benzoquinone + H2O (R08773, EC 1.14.13.-). Catalysed by 2-octaprenyl-6-methoxyphenol hydroxylase: ubiH.
* 2-Polyprenyl-3-methyl-6-methoxy-1,4-benzoquinone <=> 2-Polyprenyl-3-methyl-5-hydroxy-6-methoxy-1,4-benzoquinone. 2-Polyprenyl-3-methyl-6-methoxy-1,4-benzoquinone + Reduced acceptor + Oxygen <=> 2-Polyprenyl-3-methyl-5-hydroxy-6-methoxy-1,4-benzoquinone + Acceptor + H2O (R08775, EC 1.14.13.-). Catalysed by 3-demethoxyubiquinol 3-hydroxylase: ubiF.
* D-Fructose 6-phosphate <=> D-Fructose 1,6-bisphosphate. ATP + D-Fructose 6-phosphate <=> ADP + D-Fructose 1,6-bisphosphate (R00756, EC 2.7.1.11). Catalysed by 6-phosphofructokinase 1: pfkA (KGP24_22715).
* D-Fructose 1,6-bisphosphate <=> Glycerone phosphate + D-Glyceraldehyde 3-phosphate (R01068, EC 4.1.2.13). Catalysed by fructose-bisphosphate aldolase, class I: fbaB (KGP24_15225).
* D-Glyceraldehyde 3-phosphate <=> Glycerone phosphate (R01015, EC 5.3.1.1). Catalysed by triosephosphate isomerase (TIM): tpiA (KGP24_22695).
* D-Glyceraldehyde 3-phosphate <=> 3-Phospho-D-glyceroyl phosphate. D-Glyceraldehyde 3-phosphate + Orthophosphate + NAD+ <=> 3-Phospho-D-glyceroyl phosphate + NADH + H+ (R01061, EC 1.2.1.12). Catalysed by glyceraldehyde 3-phosphate dehydrogenase (phosphorylating): gapA (KGP24_09875), gap (KGP24_11535), gap (KGP24_13650).
* D-Ribose 5-phosphate <=> 5-Phospho-alpha-D-ribose 1-diphosphate. ATP + D-Ribose 5-phosphate <=> AMP + 5-Phospho-alpha-D-ribose 1-diphosphate (R01049, EC 2.7.6.1). Catalysed by ribose-phosphate pyrophosphokinase: prs (KGP24_13405).
* D-Ribose 5-phosphate <=> D-Ribulose 5-phosphate (R01056, EC 5.3.1.6). Catalysed by ribose 5-phosphate isomerase A: rpiA (KGP24_19070).
* D-Glyceraldehyde 3-phosphate + Sedoheptulose 7-phosphate <=> D-Erythrose 4-phosphate + D-Fructose 6-phosphate. Sedoheptulose 7-phosphate + D-Glyceraldehyde 3-phosphate <=> D-Erythrose 4-phosphate + D-Fructose 6-phosphate (R08575, EC 2.2.1.2). Catalysed by transaldolase: tal (KGP24_03460), tal (KGP24_16540).
* D-Fructose 6-phosphate <=> D-Fructose 1,6-bisphosphate. D-Fructose 1,6-bisphosphate + H2O <=> D-Fructose 6-phosphate + Orthophosphate (R00762, EC 3.1.3.11). Catalysed by fructose-1,6-bisphosphatase II: glpX (KGP24_22675); fructose-1,6-bisphosphatase I: fbp (KGP24_02565).
* 2-Oxoadipate <=> Glutaryl-CoA. 2-Oxoadipate + CoA + NAD+ <=> Glutaryl-CoA + CO2 + NADH + H+ (R01933, EC 1.2.1.-). Catalysed by dihydrolipoyl dehydrogenase: lpdA; 2-oxoglutarate dehydrogenase E2 component (dihydrolipoamide succinyltransferase): odhB.
* Indole <=> L-Tryptophan. L-Serine + Indole <=> L-Tryptophan + H2O (R00674, EC 4.2.1.20). Catalysed by tryptophan synthase alpha chain: trpA.
* S-Adenosyl-L-methionine <=> S-Adenosylmethioninamine. S-Adenosyl-L-methionine + H+ <=> S-Adenosylmethioninamine + CO2 (R00178, EC 4.1.1.50). Catalysed by S-adenosylmethionine decarboxylase: speD (KGP24_03975).
* L-Arginine <=> L-Citrulline. L-Arginine + H2O <=> L-Citrulline + Ammonia (R00552, EC 3.5.3.6). Catalysed by arginine deiminase: arcA (KGP24_02725).
* L-Arginine <=> Agmatine. L-Arginine <=> Agmatine + CO2 (R00566, EC 4.1.1.19). Catalysed by arginine decarboxylase: speA (KGP24_19205).
* Agmatine <=> Putrescine. Agmatine + H2O <=> Putrescine + Urea (R01157, EC 3.5.3.11). Catalysed by agmatinase: speB (KGP24_19200).
* Prephenate <=> 3-(4-Hydroxyphenyl)pyruvate. Prephenate + NAD+ <=> 3-(4-Hydroxyphenyl)pyruvate + CO2 + NADH + H+ (R01728, EC 1.3.1.12). Catalysed by chorismate mutase / prephenate dehydrogenase: tyrA.
* Isocitrate <=> Oxalosuccinate. Isocitrate + NADP+ <=> Oxalosuccinate + NADPH + H+ (R01899, EC 1.1.1.42). Catalysed by isocitrate dehydrogenase: icd (KGP24_09485).
* Oxalosuccinate <=> 2-Oxoglutarate. Oxalosuccinate <=> 2-Oxoglutarate + CO2 (R00268, EC 1.1.1.42). Catalysed by isocitrate dehydrogenase: icd.
* (S)-Malate <=> Fumarate. (S)-Malate <=> Fumarate + H2O (R01082, EC 4.2.1.2). Catalysed by fumarate hydratase D: fumD (KGP24_10420); fumarate hydratase, class II: fumC (KGP24_10730).
* D-Glucose 1-phosphate <=> alpha-D-Glucose 6-phosphate (R00959, EC 5.4.2.2). Catalysed by phosphoglucomutase: pgm (KGP24_06720).
* beta-D-Glucose 6-phosphate <=> D-Glucono-1,5-lactone 6-phosphate. beta-D-Glucose 6-phosphate + NADP+ <=> D-Glucono-1,5-lactone 6-phosphate + NADPH + H+ (R02736, EC 1.1.1.363, 1.1.1.49). Catalysed by glucose-6-phosphate 1-dehydrogenase: zwf (KGP24_14000).
* 6-Phospho-D-gluconate <=> D-Ribulose 5-phosphate. 6-Phospho-D-gluconate + NADP+ <=> D-Ribulose 5-phosphate + CO2 + NADPH + H+ (R01528, EC 1.1.1.44). Catalysed by 6-phosphogluconate dehydrogenase: gndA (KGP24_14915).
* 6-Phospho-D-gluconate <=> D-Ribulose 5-phosphate. 6-Phospho-D-gluconate + NAD+ <=> D-Ribulose 5-phosphate + CO2 + NADH + H+ (R10221, EC 1.1.1.343). Catalysed by 6-phosphogluconate dehydrogenase: gndA.
* beta-D-Glucose 6-phosphate <=> D-Glucono-1,5-lactone 6-phosphate. beta-D-Glucose 6-phosphate + NAD+ <=> D-Glucono-1,5-lactone 6-phosphate + NADH + H+ (R10907, EC 1.1.1.363). Catalysed by glucose-6-phosphate 1-dehydrogenase: zwf.
* D-Glucose 1-phosphate <=> D-Glucose 6-phosphate (R08639, EC 5.4.2.2). Catalysed by phosphoglucomutase: pgm.
* D-Glucose 6-phosphate <=> D-Glucose. ATP + D-Glucose <=> ADP + D-Glucose 6-phosphate (R00299, EC 2.7.1.2). Catalysed by glucokinase: glk (KGP24_16320).
* D-Gluconic acid <=> 6-Phospho-D-gluconate. ATP + D-Gluconic acid <=> ADP + 6-Phospho-D-gluconate (R01737, EC 2.7.1.12). Catalysed by gluconokinase: gntK (KGP24_01685).
* 1D-myo-Inositol 3-phosphate <=> myo-Inositol. 1D-myo-Inositol 3-phosphate + H2O <=> myo-Inositol + Orthophosphate (R01187, EC 3.1.3.25). Catalysed by myo-inositol-1(or 4)-monophosphatase: suhB (KGP24_16935).
* myo-Inositol <=> 2,4,6/3,5-Pentahydroxycyclohexanone. myo-Inositol + NAD+ <=> 2,4,6/3,5-Pentahydroxycyclohexanone + NADH + H+ (R01183, EC 1.1.1.18). Catalysed by myo-inositol 2-dehydrogenase / D-chiro-inositol 1-dehydrogenase: iolG (KGP24_16755).
* Starch <=> D-Glucose 1-phosphate. Starch + Orthophosphate <=> Amylose + D-Glucose 1-phosphate (R02111, EC 2.4.1.1). Catalysed by 4-alpha-glucanotransferase: malQ (KGP24_21705).
* O-Succinyl-L-homoserine <=> Succinate + L-Cystathionine. O-Succinyl-L-homoserine + L-Cysteine <=> L-Cystathionine + Succinate (R03260, EC 2.5.1.48). Catalysed by cystathionine gamma-synthase: metB (KGP24_22610).
* Succinate <=> Succinyl-CoA. ATP + Succinate + CoA <=> ADP + Orthophosphate + Succinyl-CoA (R00405, EC 6.2.1.5). Catalysed by succinyl-CoA synthetase alpha subunit: sucD (KGP24_06845); succinyl-CoA synthetase beta subunit: sucC (KGP24_06840).
* Succinate <=> Fumarate. Quinone + Succinate <=> Hydroquinone + Fumarate (R02164, EC 1.3.5.1). Catalysed by succinate dehydrogenase flavoprotein subunit: sdhA (KGP24_06820); succinate dehydrogenase iron-sulfur subunit: sdhB (KGP24_06825); succinate dehydrogenase flavoprotein subunit: frdA (KGP24_02205); succinate dehydrogenase subunit C: frdC (KGP24_02195); succinate dehydrogenase subunit D: frdD (KGP24_02190).
* L-Threonine <=> Glycine. L-Threonine <=> Glycine + Acetaldehyde (R00751, EC 4.1.2.48). Catalysed by threonine aldolase: ltaE (KGP24_07650).
* L-Threonine <=> 2-Oxobutanoate. L-Threonine <=> 2-Oxobutanoate + Ammonia (R00996, EC 4.3.1.19). Catalysed by threonine dehydratase: tdcB, ilvA.
* Cadaverine <=> 5-Aminopentanal. Cadaverine + H2O + Oxygen <=> 5-Aminopentanal + Ammonia + Hydrogen peroxide (R06740, EC 1.4.3.21). Catalysed by primary-amine oxidase: tynA.
* IMP <=> 1-(5'-Phosphoribosyl)-5-formamido-4-imidazolecarboxamide. IMP + H2O <=> 1-(5'-Phosphoribosyl)-5-formamido-4-imidazolecarboxamide (R01127, EC 3.5.4.10). Catalysed by phosphoribosylaminoimidazolecarboxamide formyltransferase / IMP cyclohydrolase: purH (KGP24_01385).
* Xanthosine 5'-phosphate <=> Xanthine. Xanthosine 5'-phosphate + Diphosphate <=> Xanthine + 5-Phospho-alpha-D-ribose 1-diphosphate (R02142, EC 2.4.2.22, 2.4.2.8). Catalysed by hypoxanthine phosphoribosyltransferase: hpt (KGP24_04000); xanthine phosphoribosyltransferase: gpt (KGP24_04525).
* Xanthosine 5'-phosphate <=> Xanthosine. Xanthosine 5'-phosphate + H2O <=> Xanthosine + Orthophosphate (R02719, EC 3.1.3.5). Catalysed by 5'-nucleotidase: nagD (KGP24_06655); 5'/3'-nucleotidase: surE (KGP24_18375).
* Xanthosine <=> Xanthine. Xanthosine + Orthophosphate <=> Xanthine + alpha-D-Ribose 1-phosphate (R02297, EC 2.4.2.1). Catalysed by purine-nucleoside phosphorylase: deoD (KGP24_03320).
* L-Asparagine <=> L-Aspartate. L-Asparagine + H2O <=> L-Aspartate + Ammonia (R00485, EC 3.5.1.1). Catalysed by L-asparaginase: ansA (KGP24_09900); L-asparaginase / beta-aspartyl-peptidase: iaaA (KGP24_07430).
* Sulfate <=> Adenylyl sulfate. ATP + Sulfate <=> Diphosphate + Adenylyl sulfate (R00529, EC 2.7.7.4). Catalysed by sulfate adenylyltransferase subunit 1: cysN (KGP24_18410); sulfate adenylyltransferase subunit 2: cysD (KGP24_18415).
* L-Asparagine <=> L-Aspartate. ATP + L-Aspartate + L-Glutamine + H2O <=> AMP + Diphosphate + L-Asparagine + L-Glutamate (R00578, EC 6.3.5.4). Catalysed by asparagine synthase (glutamine-hydrolysing): asnB (KGP24_06650).
* Ethanol <=> Acetaldehyde. Ethanol + NAD+ <=> Acetaldehyde + NADH + H+ (R00754, EC 1.1.1.1). Catalysed by acetaldehyde dehydrogenase / alcohol dehydrogenase: adhE (KGP24_13240).
* 5-Phosphoribosylamine <=> 5-Phospho-alpha-D-ribose 1-diphosphate. 5-Phosphoribosylamine + Diphosphate + L-Glutamate <=> L-Glutamine + 5-Phospho-alpha-D-ribose 1-diphosphate + H2O (R01072, EC 2.4.2.14). Catalysed by amidophosphoribosyltransferase: purF (KGP24_16145).
* L-Leucine <=> 4-Methyl-2-oxopentanoate. L-Leucine + 2-Oxoglutarate <=> 4-Methyl-2-oxopentanoate + L-Glutamate (R01090, EC 2.6.1.42). Catalysed by branched-chain amino acid aminotransferase: ilvE.
* alpha-D-Glucose <=> beta-D-Glucose (R01602, EC 5.1.3.3). Catalysed by aldose 1-epimerase: galM (KGP24_06975).
* beta-D-Glucose <=> beta-D-Glucose 6-phosphate. ATP + beta-D-Glucose <=> ADP + beta-D-Glucose 6-phosphate (R01600, EC 2.7.1.2). Catalysed by glucokinase: glk.
* alpha-D-Glucose <=> alpha-D-Glucose 6-phosphate. ATP + alpha-D-Glucose <=> ADP + alpha-D-Glucose 6-phosphate (R01786, EC 2.7.1.2). Catalysed by glucokinase: glk.
* (S)-3-Hydroxybutanoyl-CoA <=> Acetoacetyl-CoA. (S)-3-Hydroxybutanoyl-CoA + NAD+ <=> Acetoacetyl-CoA + NADH + H+ (R01975, EC 1.1.1.35). Catalysed by 3-hydroxyacyl-CoA dehydrogenase / enoyl-CoA hydratase / 3-hydroxybutyryl-CoA epimerase: fadJ (KGP24_16250); 3-hydroxyacyl-CoA dehydrogenase / enoyl-CoA hydratase / 3-hydroxybutyryl-CoA epimerase / enoyl-CoA isomerase: fadB (KGP24_22105).
* Prunasin <=> Mandelonitrile. Prunasin + H2O <=> Mandelonitrile + D-Glucose (R02558, EC 3.2.1.21). Catalysed by beta-glucosidase: bglX.
* Prunasin <=> Amygdalin. Prunasin + D-Glucose <=> Amygdalin + H2O (R02985, EC 3.2.1.21). Catalysed by beta-glucosidase: bglX.
* (S)-3-Hydroxybutanoyl-CoA <=> Crotonoyl-CoA. (S)-3-Hydroxybutanoyl-CoA <=> Crotonoyl-CoA + H2O (R03026, EC 4.2.1.17). Catalysed by 3-hydroxyacyl-CoA dehydrogenase / enoyl-CoA hydratase / 3-hydroxybutyryl-CoA epimerase: fadJ; 3-hydroxyacyl-CoA dehydrogenase / enoyl-CoA hydratase / 3-hydroxybutyryl-CoA epimerase / enoyl-CoA isomerase: fadB.
* 5'-Phosphoribosyl-N-formylglycinamide <=> 2-(Formamido)-N1-(5'-phosphoribosyl)acetamidine. ATP + 5'-Phosphoribosyl-N-formylglycinamide + L-Glutamine + H2O <=> ADP + Orthophosphate + 2-(Formamido)-N1-(5'-phosphoribosyl)acetamidine + L-Glutamate (R04463, EC 6.3.5.3). Catalysed by phosphoribosylformylglycinamidine synthase: purL (KGP24_16995).
* 2-(Formamido)-N1-(5'-phosphoribosyl)acetamidine <=> Aminoimidazole ribotide. ATP + 2-(Formamido)-N1-(5'-phosphoribosyl)acetamidine <=> ADP + Orthophosphate + Aminoimidazole ribotide (R04208, EC 6.3.3.1). Catalysed by phosphoribosylformylglycinamidine cyclo-ligase: purM (KGP24_16670).
* Aminoimidazole ribotide <=> 5-Carboxyamino-1-(5-phospho-D-ribosyl)imidazole. ATP + Aminoimidazole ribotide + HCO3- <=> ADP + Orthophosphate + 5-Carboxyamino-1-(5-phospho-D-ribosyl)imidazole (R07404, EC 6.3.4.18). Catalysed by 5-(carboxyamino)imidazole ribonucleotide synthase: purK (KGP24_05870).
* 1-(5-Phospho-D-ribosyl)-5-amino-4-imidazolecarboxylate <=> 1-(5'-Phosphoribosyl)-5-amino-4-(N-succinocarboxamide)-imidazole. ATP + 1-(5-Phospho-D-ribosyl)-5-amino-4-imidazolecarboxylate + L-Aspartate <=> ADP + Orthophosphate + 1-(5'-Phosphoribosyl)-5-amino-4-(N-succinocarboxamide)-imidazole (R04591, EC 6.3.2.6). Catalysed by phosphoribosylaminoimidazole-succinocarboxamide synthase: purC (KGP24_16610).
* 1-(5'-Phosphoribosyl)-5-amino-4-(N-succinocarboxamide)-imidazole <=> 1-(5'-Phosphoribosyl)-5-amino-4-imidazolecarboxamide. 1-(5'-Phosphoribosyl)-5-amino-4-(N-succinocarboxamide)-imidazole <=> Fumarate + 1-(5'-Phosphoribosyl)-5-amino-4-imidazolecarboxamide (R04559, EC 4.3.2.2). Catalysed by adenylosuccinate lyase: purB (KGP24_09460).
* 1-(5'-Phosphoribosyl)-5-amino-4-imidazolecarboxamide <=> 1-(5'-Phosphoribosyl)-5-formamido-4-imidazolecarboxamide. 10-Formyltetrahydrofolate + 1-(5'-Phosphoribosyl)-5-amino-4-imidazolecarboxamide <=> Tetrahydrofolate + 1-(5'-Phosphoribosyl)-5-formamido-4-imidazolecarboxamide (R04560, EC 2.1.2.3). Catalysed by phosphoribosylaminoimidazolecarboxamide formyltransferase / IMP cyclohydrolase: purH.
* (2S,3S)-3-Hydroxy-2-methylbutanoyl-CoA <=> 2-Methylacetoacetyl-CoA. (2S,3S)-3-Hydroxy-2-methylbutanoyl-CoA + NAD+ <=> 2-Methylacetoacetyl-CoA + NADH + H+ (R04203, EC 1.1.1.35). Catalysed by 3-hydroxyacyl-CoA dehydrogenase / enoyl-CoA hydratase / 3-hydroxybutyryl-CoA epimerase: fadJ; 3-hydroxyacyl-CoA dehydrogenase / enoyl-CoA hydratase / 3-hydroxybutyryl-CoA epimerase / enoyl-CoA isomerase: fadB.
* (2S,3S)-3-Hydroxy-2-methylbutanoyl-CoA <=> 2-Methylbut-2-enoyl-CoA. (2S,3S)-3-Hydroxy-2-methylbutanoyl-CoA <=> 2-Methylbut-2-enoyl-CoA + H2O (R04204, EC 4.2.1.17). Catalysed by 3-hydroxyacyl-CoA dehydrogenase / enoyl-CoA hydratase / 3-hydroxybutyryl-CoA epimerase: fadJ; 3-hydroxyacyl-CoA dehydrogenase / enoyl-CoA hydratase / 3-hydroxybutyryl-CoA epimerase / enoyl-CoA isomerase: fadB.
* 2-Octaprenyl-3-methyl-5-hydroxy-6-methoxy-1,4-benzoquinone <=> Ubiquinone-8. 2-Octaprenyl-3-methyl-5-hydroxy-6-methoxy-1,4-benzoquinone + S-Adenosyl-L-methionine <=> Ubiquinone-8 + S-Adenosyl-L-homocysteine (R05614, EC 2.1.1.64). Catalysed by 2-polyprenyl-6-hydroxyphenyl methylase / 3-demethylubiquinone-9 3-methyltransferase: ubiG.
* Links Sinigrin and Sinigrin-6-phosphate. Sinigrin + Protein N(pi)-phospho-L-histidine <=> Sinigrin-6-phosphate + Protein histidine (R13791, EC 2.7.1.-). Catalysed by beta-glucoside PTS system EIICBA component: bglF (KGP24_15395).
* UDP-glucose <=> D-Glucose 1-phosphate. UTP + D-Glucose 1-phosphate <=> Diphosphate + UDP-glucose (R00289, EC 2.7.7.9). Catalysed by UTP--glucose-1-phosphate uridylyltransferase: galU (KGP24_13255), galF (KGP24_15000).
* alpha,alpha'-Trehalose 6-phosphate <=> alpha,alpha-Trehalose. alpha,alpha'-Trehalose 6-phosphate + H2O <=> alpha,alpha-Trehalose + Orthophosphate (R02778, EC 3.1.3.12). Catalysed by trehalose 6-phosphate phosphatase: otsB (KGP24_14235).
* Enzyme N6-(dihydrolipoyl)lysine + NAD+ <=> Enzyme N6-(lipoyl)lysine + NADH + H+ (R07618, EC 1.8.1.4). Catalysed by dihydrolipoyl dehydrogenase: lpdA.

Other genes on the map:
* glpE (KGP24_21730): thiosulfate sulfurtransferase [K02439; EC 2.8.1.1]

Modules complete in this genome:
* Tryptophan biosynthesis, chorismate => tryptophan (M00023)
* Phenylalanine biosynthesis, chorismate => phenylpyruvate => phenylalanine (M00024)
* Histidine biosynthesis, PRPP => histidine (M00026)
* Glyoxylate cycle (M00012)
* C5 isoprenoid biosynthesis, non-mevalonate pathway (M00096)
* Trehalose biosynthesis, D-glucose-1P => trehalose (M00565)
